# Ribosome - Mesorhizobium sp. PAMC28654
KEGG pathway mesi03010
Organism: Mesorhizobium sp. PAMC28654 (Prokaryotes > Bacteria > Alphaproteobacteria > Mesorhizobium)
Genes are placed on KEGG's reference pathway by orthology. The organism may not use every step.
Only part of this genome's gene assignments is listed here.
Class: Genetic Information Processing > Translation

[Genes]
rplA (LGH82_06195): large subunit ribosomal protein L1 [K02863]
rplJ (LGH82_06190): large subunit ribosomal protein L10 [K02864]
rplK (LGH82_06200): large subunit ribosomal protein L11 [K02867]
rplN (LGH82_06060): large subunit ribosomal protein L14 [K02874]
rplO (LGH82_06015): large subunit ribosomal protein L15 [K02876]
rplP (LGH82_06075): large subunit ribosomal protein L16 [K02878]
rplQ (LGH82_05985): large subunit ribosomal protein L17 [K02879]
rplR (LGH82_06030): large subunit ribosomal protein L18 [K02881]
rplB (LGH82_06095): large subunit ribosomal protein L2 [K02886]
rplT (LGH82_16800): large subunit ribosomal protein L20 [K02887]
rplU (LGH82_21655): large subunit ribosomal protein L21 [K02888]
rplV (LGH82_06085): large subunit ribosomal protein L22 [K02890]
rplX (LGH82_06055): large subunit ribosomal protein L24 [K02895]
rpmA (LGH82_21660): large subunit ribosomal protein L27 [K02899]
rpmB (LGH82_23735): large subunit ribosomal protein L28 [K02902]
rpmC (LGH82_06070): large subunit ribosomal protein L29 [K02904]
rplC (LGH82_06110): large subunit ribosomal protein L3 [K02906]
rpmD (LGH82_06020): large subunit ribosomal protein L30 [K02907]
rpmE (LGH82_21975): large subunit ribosomal protein L31 [K02909]
rpmF (LGH82_22515): large subunit ribosomal protein L32 [K02911]
rpmG (LGH82_01850): large subunit ribosomal protein L33 [K02913]
rpmH (LGH82_17680): large subunit ribosomal protein L34 [K02914]
rpmI (LGH82_16805): large subunit ribosomal protein L35 [K02916]
ykgO (LGH82_22395): large subunit ribosomal protein L36 [K02919]
rplE (LGH82_06050): large subunit ribosomal protein L5 [K02931]
rplF (LGH82_06035): 50S ribosomal protein L6 [K02933]
rplL (LGH82_06185): large subunit ribosomal protein L7/L12 [K02935]
rplI (LGH82_09475): large subunit ribosomal protein L9 [K02939]
rpsK (LGH82_05995): small subunit ribosomal protein S11 [K02948]
rpsL (LGH82_06135): small subunit ribosomal protein S12 [K02950]
rpsM (LGH82_06000): small subunit ribosomal protein S13 [K02952]
rpsN (LGH82_06045): small subunit ribosomal protein S14 [K02954]
rpsO (LGH82_14440): small subunit ribosomal protein S15 [K02956]
rpsP (LGH82_20120): small subunit ribosomal protein S16 [K02959]
rpsQ (LGH82_06065): small subunit ribosomal protein S17 [K02961]
rpsS (LGH82_06090): small subunit ribosomal protein S19 [K02965]
rpsB (LGH82_02750): small subunit ribosomal protein S2 [K02967]
rpsU (LGH82_25285): small subunit ribosomal protein S21 [K02970]
rpsC (LGH82_06080): small subunit ribosomal protein S3 [K02982]
rpsD (LGH82_07390): small subunit ribosomal protein S4 [K02986]
rpsE (LGH82_06025): small subunit ribosomal protein S5 [K02988]
rpsF (LGH82_09465): small subunit ribosomal protein S6 [K02990]
rpsG (LGH82_06130): small subunit ribosomal protein S7 [K02992]
rpsH (LGH82_06040): small subunit ribosomal protein S8 [K02994]
rpsI (LGH82_07810): small subunit ribosomal protein S9 [K02996]
